1841133.4 (emmamglass/bacterialvaginosis_interactions): Peptidoglycan biosynthesis
Organism: Gardnerella sp. 26-12
8 reactions and 6 genes.
The model file names no subsystems; reactions are grouped by the subsystem or pathway that their identifiers have in BiGG, VMH, KEGG or MetaCyc, so a group may be only a fragment of its pathway.
The model names genes by KEGG entries, such as slu:KE3_1649. These are probably homologs, not this organism's own genes.

- Bactoprenyl diphosphate + H2O → Undecaprenylphosphate + Phosphate + 2 H+ in the cytosol. Undecaprenyl-diphosphate phosphohydrolase (EC 3.6.1.27), encoded by slu:KE3_1649.
- UDPMurAc(oyl-L-Ala-D-gamma-Glu-L-Lys-D-Ala-D-Ala) + Undecaprenylphosphate ⇌ MurAc(oyl-L-Ala-D-gamma-Glu-L-Lys-D-Ala-D-Ala)-diphospho- undecaprenol + UMP in the cytosol. Udpmurac(Oyl-L-Ala-D-Gamma-Glu-L-Lys-D-Ala-D-Ala):Undecaprenyl-Phosphate Phospho-N-Acetylmuramoyl-Pentapeptide-Transferase (EC 2.7.8.13), encoded by gva:HMPREF0424_1104.
- Undecaprenylphosphate + UDP-N-acetylmuramoyl-L-alanyl-D-glutamyl-6-carboxy-L-lysyl-D-alanyl- D-alanine ⇌ Undecaprenyl-diphospho-N-acetylmuramoyl-L-alanyl-D-glutamyl-meso-2-6-diaminopimeloyl-D-alanyl-D-alanine + UMP in the cytosol. Udp-N-Acetylmuramoyl-L-Alanyl-Gamma-D-Glutamyl-Meso-2,6-Diaminopimeloyl-D-Alanyl-D-Alanine:Undecaprenyl-Phosphate Phospho-N-Acetylmuramoyl-Pentapeptide-Transferase (EC 2.7.8.13), encoded by gva:HMPREF0424_1104.
- Undecaprenyl-diphospho-N-acetylmuramoyl-L-alanyl-D-glutamyl-meso-2-6-diaminopimeloyl-D-alanyl-D-alanine + UDP-N-acetylglucosamine ⇌ Undecaprenyl-diphospho-N-acetylmuramoyl--N-acetylglucosamine-L-ala-D-glu-meso-2-6-diaminopimeloyl-D-ala-D-ala + UDP in the cytosol. Udp-N-Acetyl-D-Glucosamine:Undecaprenyl-Diphospho-N-Acetylmuramoyl-L-Alanyl-Gamma-D-Glutamyl-Meso-2,6-Diaminopimeloyl-D-Alanyl-D-Alanine 4-Beta-N-Acetylglucosaminlytransferase (EC 2.4.1.227), encoded by lxy:O159_16300 or gva:HMPREF0424_1101.
- UDP-N-acetylglucosamine + MurAc(oyl-L-Ala-D-gamma-Glu-L-Lys-D-Ala-D-Ala)-diphospho- undecaprenol ⇌ Undecaprenyl-diphospho-N-acetylmuramoyl-(N-acetylglucosamine)-L-alanyl-gamma-D-glutamyl-L-lysyl-D-alanyl-D-alanine + UDP in the cytosol. Udp-N-Acetyl-D-Glucosamine:N-Acetyl-Alpha-D-Muramyl(Oyl-L-Ala-Gamma-D-Glu-L-Lys-D-Ala-D-Ala)-Diphosphoundecaprenol 4-Beta-N-Acetylglucosaminlytransferase (EC 2.4.1.227), encoded by lxy:O159_16300 or gva:HMPREF0424_1101.
- UDP-N-acetylmuramoyl-L-alanyl-D-glutamyl-L-lysine + ATP + Ala-Ala ⇌ UDP-N-acetylmuramoyl-L-alanyl-D-glutamyl-L-lysyl-D-alanyl-D-alanine + ADP + Phosphate + H+ in the cytosol. Udp-N-Acetylmuramoyl-L-Alanyl-D-Glutamyl-L-Lysine:Alanyl-D-Alanine Ligase (Adp-Forming) (EC 6.3.2.10), encoded by gva:HMPREF0424_1105 or slac:SKTS_14590.
- ATP + L-Lysine + UDP-N-acetylmuramoyl-L-alanyl-D-glutamate → UDP-N-acetylmuramoyl-L-alanyl-gamma-D-glutamyl-L-lysine + ADP + Phosphate + H+ in the cytosol. UDP-N-acetylmuramoyl-L-alanyl-D-glutamate:L-lysine ligase (EC 6.3.2.7), no gene assigned.
- ATP + Ala-Ala + UDP-N-acetylmuramoyl-L-alanyl-gamma-D-glutamyl-L-lysine → UDPMurAc(oyl-L-Ala-D-gamma-Glu-L-Lys-D-Ala-D-Ala) + ADP + Phosphate + H+ in the cytosol. UDP-N-acetylmuramoyl-L-alanyl-D-glutamyl-L-lysine:alanyl-D-alanine (EC 6.3.2.10), no gene assigned.

Genes: slu:KE3_1649, gva:HMPREF0424_1105, slac:SKTS_14590, gva:HMPREF0424_1104, lxy:O159_16300, gva:HMPREF0424_1101